Biosynthesis of secondary metabolites - Spirosoma sp. SC4-14
KEGG pathway spio01110
Organism: Spirosoma sp. SC4-14 (Prokaryotes > Bacteria > Bacteroidota > Spirosoma)
Projected from a reference pathway through KEGG orthologs, so not all of it need apply to this organism.
Only part of this genome's gene assignments is listed here.
Class: Pathway map

## Histidine biosynthesis, PRPP => histidine (module M00026, complete in this genome)
1) 5-Phospho-alpha-D-ribose 1-diphosphate <=> 1-(5-Phospho-D-ribosyl)-ATP. 1-(5-Phospho-D-ribosyl)-ATP + Diphosphate <=> ATP + 5-Phospho-alpha-D-ribose 1-diphosphate (R01071, EC 2.4.2.17). Catalysed by ATP phosphoribosyltransferase: hisG (WBJ53_20215).
2) 1-(5-Phospho-D-ribosyl)-ATP <=> Phosphoribosyl-AMP. 1-(5-Phospho-D-ribosyl)-ATP + H2O <=> Phosphoribosyl-AMP + Diphosphate (R04035, EC 3.6.1.31). Catalysed by phosphoribosyl-AMP cyclohydrolase / phosphoribosyl-ATP pyrophosphohydrolase: hisIE (WBJ53_31935).
3) Phosphoribosyl-AMP <=> 5-(5-Phospho-D-ribosylaminoformimino)-1-(5-phosphoribosyl)-imidazole-4-carboxamide. Phosphoribosyl-AMP + H2O <=> 5-(5-Phospho-D-ribosylaminoformimino)-1-(5-phosphoribosyl)-imidazole-4-carboxamide (R04037, EC 3.5.4.19). Catalysed by phosphoribosyl-AMP cyclohydrolase / phosphoribosyl-ATP pyrophosphohydrolase: hisIE.
4) 5-(5-Phospho-D-ribosylaminoformimino)-1-(5-phosphoribosyl)-imidazole-4-carboxamide <=> N-(5'-Phospho-D-1'-ribulosylformimino)-5-amino-1-(5''-phospho-D-ribosyl)-4-imidazolecarboxamide. Reaction R04640.
5) N-(5'-Phospho-D-1'-ribulosylformimino)-5-amino-1-(5''-phospho-D-ribosyl)-4-imidazolecarboxamide <=> D-erythro-1-(Imidazol-4-yl)glycerol 3-phosphate. N-(5'-Phospho-D-1'-ribulosylformimino)-5-amino-1-(5''-phospho-D-ribosyl)-4-imidazolecarboxamide + L-Glutamine <=> D-erythro-1-(Imidazol-4-yl)glycerol 3-phosphate + 1-(5'-Phosphoribosyl)-5-amino-4-imidazolecarboxamide + L-Glutamate (R04558, EC 4.3.2.10). Catalysed by imidazole glycerol-phosphate synthase subunit HisH: hisH (WBJ53_00130).
6) D-erythro-1-(Imidazol-4-yl)glycerol 3-phosphate <=> 3-(Imidazol-4-yl)-2-oxopropyl phosphate. D-erythro-1-(Imidazol-4-yl)glycerol 3-phosphate <=> 3-(Imidazol-4-yl)-2-oxopropyl phosphate + H2O (R03457, EC 4.2.1.19). Catalysed by imidazoleglycerol-phosphate dehydratase / histidinol-phosphatase: hisB (WBJ53_25880).
7) 3-(Imidazol-4-yl)-2-oxopropyl phosphate <=> L-Histidinol phosphate. Reaction R03243.
8) L-Histidinol phosphate <=> L-Histidinol. L-Histidinol phosphate + H2O <=> L-Histidinol + Orthophosphate (R03013, EC 3.1.3.15). Catalysed by imidazoleglycerol-phosphate dehydratase / histidinol-phosphatase: hisB.
9) L-Histidinol <=> L-Histidinal. L-Histidinol + NAD+ <=> L-Histidinal + NADH + H+ (R03012, EC 1.1.1.23). Catalysed by histidinol dehydrogenase: hisD (WBJ53_20220).
10) L-Histidinal <=> L-Histidine. L-Histidinal + H2O + NAD+ <=> L-Histidine + NADH + H+ (R01163, EC 1.1.1.23). Catalysed by histidinol dehydrogenase: hisD.

## Lysine biosynthesis, DAP aminotransferase pathway, aspartate => lysine (module M00527, complete in this genome)
1) L-Aspartate <=> 4-Phospho-L-aspartate. ATP + L-Aspartate <=> ADP + 4-Phospho-L-aspartate (R00480, EC 2.7.2.4). Catalysed by bifunctional aspartokinase / homoserine dehydrogenase 1: thrA (WBJ53_27815).
2) 4-Phospho-L-aspartate <=> L-Aspartate 4-semialdehyde. Reaction R02291.
3) L-Aspartate 4-semialdehyde <=> (2S,4S)-4-Hydroxy-2,3,4,5-tetrahydrodipicolinate. Reaction R10147.
4) (2S,4S)-4-Hydroxy-2,3,4,5-tetrahydrodipicolinate <=> 2,3,4,5-Tetrahydrodipicolinate. 2,3,4,5-Tetrahydrodipicolinate + NAD+ + H2O <=> (2S,4S)-4-Hydroxy-2,3,4,5-tetrahydrodipicolinate + NADH + H+ (R04198, EC 1.17.1.8). Catalysed by 4-hydroxy-tetrahydrodipicolinate reductase: dapB (WBJ53_07885). Alternatively: 2,3,4,5-Tetrahydrodipicolinate + NADP+ + H2O <=> (2S,4S)-4-Hydroxy-2,3,4,5-tetrahydrodipicolinate + NADPH + H+ (R04199, EC 1.17.1.8). Catalysed by 4-hydroxy-tetrahydrodipicolinate reductase: dapB.
5) 2,3,4,5-Tetrahydrodipicolinate <=> LL-2,6-Diaminoheptanedioate. Reaction R07613.
6) LL-2,6-Diaminoheptanedioate <=> meso-2,6-Diaminoheptanedioate (R02735, EC 5.1.1.7). Catalysed by diaminopimelate epimerase: dapF (WBJ53_14065).
7) meso-2,6-Diaminoheptanedioate <=> L-Lysine. Reaction R00451.

## Tryptophan biosynthesis, chorismate => tryptophan (module M00023, complete in this genome)
1) Chorismate <=> Anthranilate. Chorismate + Ammonia <=> Anthranilate + Pyruvate + H2O (R00985, EC 4.1.3.27). Catalysed by anthranilate synthase component II: WBJ53_13505, WBJ53_31895. Alternatively: Chorismate + L-Glutamine <=> Anthranilate + Pyruvate + L-Glutamate (R00986, EC 4.1.3.27). Catalysed by anthranilate synthase component II: WBJ53_13505, WBJ53_31895.
2) Anthranilate <=> N-(5-Phospho-D-ribosyl)anthranilate. Reaction R01073.
3) N-(5-Phospho-D-ribosyl)anthranilate <=> 1-(2-Carboxyphenylamino)-1-deoxy-D-ribulose 5-phosphate. Reaction R03509.
4) 1-(2-Carboxyphenylamino)-1-deoxy-D-ribulose 5-phosphate <=> Indoleglycerol phosphate. Reaction R03508.
5) Indoleglycerol phosphate <=> L-Tryptophan. L-Serine + Indoleglycerol phosphate <=> L-Tryptophan + D-Glyceraldehyde 3-phosphate + H2O (R02722, EC 4.2.1.20). Catalysed by tryptophan synthase alpha chain: trpA (WBJ53_31930).

## Leucine biosynthesis, 2-oxoisovalerate => 2-oxoisocaproate (module M00432, complete in this genome)
1) 3-Methyl-2-oxobutanoic acid + Acetyl-CoA <=> alpha-Isopropylmalate. Reaction R01213.
2) alpha-Isopropylmalate <=> (2R,3S)-3-Isopropylmalate. alpha-Isopropylmalate <=> 2-Isopropylmaleate + H2O (R03968, EC 4.2.1.33). Catalysed by 3-isopropylmalate/(R)-2-methylmalate dehydratase small subunit: leuD (WBJ53_00755). Then: (2R,3S)-3-Isopropylmalate <=> 2-Isopropylmaleate + H2O (R04001, EC 4.2.1.33). Catalysed by 3-isopropylmalate/(R)-2-methylmalate dehydratase small subunit: leuD.
3) (2R,3S)-3-Isopropylmalate => 4-Methyl-2-oxopentanoate. (2R,3S)-3-Isopropylmalate + NAD+ <=> (2S)-2-Isopropyl-3-oxosuccinate + NADH + H+ (R04426, EC 1.1.1.85). Catalysed by 3-isopropylmalate dehydrogenase: leuB (WBJ53_00745). Then: 4-Methyl-2-oxopentanoate + CO2 <=> (2S)-2-Isopropyl-3-oxosuccinate (R01652). Non-enzymatic.

## Heme biosynthesis, plants and bacteria, glutamate => heme (module M00121, partly present)
1) L-Glutamate <=> L-Glutamyl-tRNA(Glu). tRNA(Glu) + L-Glutamate + ATP <=> L-Glutamyl-tRNA(Glu) + Diphosphate + AMP (R05578, EC 6.1.1.17). Catalysed by glutamyl-tRNA synthetase: gltX (WBJ53_03030).
2) L-Glutamyl-tRNA(Glu) <=> (S)-4-Amino-5-oxopentanoate. L-Glutamyl-tRNA(Glu) + NADPH + H+ <=> (S)-4-Amino-5-oxopentanoate + tRNA(Glu) + NADP+ (R04109, EC 1.2.1.70). Catalysed by glutamyl-tRNA reductase: hemA (WBJ53_03265).
3) (S)-4-Amino-5-oxopentanoate <=> 5-Aminolevulinate. Reaction R02272.
4) 5-Aminolevulinate <=> Porphobilinogen. 2 5-Aminolevulinate <=> Porphobilinogen + 2 H2O (R00036, EC 4.2.1.24). Catalysed by porphobilinogen synthase: hemB (WBJ53_01180).
5) Porphobilinogen <=> Hydroxymethylbilane. 4 Porphobilinogen + H2O <=> Hydroxymethylbilane + 4 Ammonia (R00084, EC 2.5.1.61). Catalysed by hydroxymethylbilane synthase: hemC (WBJ53_29745).
6) Hydroxymethylbilane <=> Uroporphyrinogen III. Reaction R03165.
7) Uroporphyrinogen III <=> Coproporphyrinogen III. Uroporphyrinogen III <=> Coproporphyrinogen III + 4 CO2 (R03197, EC 4.1.1.37). Catalysed by uroporphyrinogen decarboxylase: hemE (WBJ53_28600).
8) Coproporphyrinogen III <=> Protoporphyrinogen IX. Coproporphyrinogen III + Oxygen <=> Protoporphyrinogen IX + 2 CO2 + 2 H2O (R03220, EC 1.3.3.3). Catalysed by coproporphyrinogen III oxidase: hemF (WBJ53_22865). Alternatively: Coproporphyrinogen III + 2 S-Adenosyl-L-methionine <=> Protoporphyrinogen IX + 2 CO2 + 2 L-Methionine + 2 5'-Deoxyadenosine (R06895, EC 1.3.98.3). Catalysed by oxygen-independent coproporphyrinogen III oxidase: hemN (WBJ53_03485).
9) Protoporphyrinogen IX <=> Protoporphyrin. Protoporphyrinogen IX + 3 Oxygen <=> Protoporphyrin + 3 Hydrogen peroxide (R03222, EC 1.3.3.4). Catalysed by protoporphyrinogen/coproporphyrinogen III oxidase: hemG (WBJ53_02795).
10) Protoporphyrin <=> Heme. Reaction R00310.

## Threonine biosynthesis, aspartate => homoserine => threonine (module M00018, partly present)
1) L-Aspartate <=> 4-Phospho-L-aspartate. Reaction R00480 (thrA), as in step 1 of module M00527.
2) 4-Phospho-L-aspartate <=> L-Aspartate 4-semialdehyde. Reaction R02291.
3) L-Aspartate 4-semialdehyde <=> L-Homoserine. L-Homoserine + NAD+ <=> L-Aspartate 4-semialdehyde + NADH + H+ (R01773, EC 1.1.1.3). Catalysed by bifunctional aspartokinase / homoserine dehydrogenase 1: thrA. Alternatively: L-Homoserine + NADP+ <=> L-Aspartate 4-semialdehyde + NADPH + H+ (R01775, EC 1.1.1.3). Catalysed by bifunctional aspartokinase / homoserine dehydrogenase 1: thrA.
4) L-Homoserine <=> O-Phospho-L-homoserine. Reaction R01771.
5) O-Phospho-L-homoserine <=> L-Threonine. O-Phospho-L-homoserine + H2O <=> L-Threonine + Orthophosphate (R01466, EC 4.2.3.1). Catalysed by threonine synthase: thrC (WBJ53_00070), WBJ53_14725.

## Pantothenate biosynthesis, valine/L-aspartate => pantothenate (module M00119, partly present)
1) L-Valine <=> 3-Methyl-2-oxobutanoic acid. Reaction R01214.
2) 3-Methyl-2-oxobutanoic acid <=> 2-Dehydropantoate. 5,10-Methylenetetrahydrofolate + 3-Methyl-2-oxobutanoic acid + H2O <=> Tetrahydrofolate + 2-Dehydropantoate (R01226, EC 2.1.2.11). Catalysed by 3-methyl-2-oxobutanoate hydroxymethyltransferase: panB (WBJ53_28955).
3) 2-Dehydropantoate <=> (R)-Pantoate. Reaction R02472.
4) New starting compound: L-Aspartate <=> beta-Alanine. L-Aspartate <=> beta-Alanine + CO2 (R00489, EC 4.1.1.11). Catalysed by aspartate 1-decarboxylase: panD (WBJ53_27455).
5) (R)-Pantoate + beta-Alanine <=> Pantothenate. ATP + (R)-Pantoate + beta-Alanine <=> AMP + Diphosphate + Pantothenate (R02473, EC 6.3.2.1). Catalysed by pantoate--beta-alanine ligase: panC (WBJ53_10510).

## Further reactions
* 15-cis-Phytoene <=> all-trans-Phytofluene. 15-cis-Phytoene + Acceptor <=> all-trans-Phytofluene + Reduced acceptor (R09692, EC 1.3.99.28, 1.3.99.29, 1.3.99.31). Catalysed by phytoene desaturase: crtI (WBJ53_31370).
* all-trans-Phytofluene <=> all-trans-zeta-Carotene. all-trans-Phytofluene + Acceptor <=> all-trans-zeta-Carotene + Reduced acceptor (R04787, EC 1.3.99.28, 1.3.99.29, 1.3.99.31). Catalysed by phytoene desaturase: crtI.
* all-trans-zeta-Carotene <=> all-trans-Neurosporene. all-trans-zeta-Carotene + Reduced acceptor + Oxygen <=> all-trans-Neurosporene + 2 H2O + Acceptor (R04798, EC 1.3.99.26, 1.3.99.28, 1.3.99.31). Catalysed by phytoene desaturase: crtI.
* all-trans-Neurosporene <=> Lycopene. all-trans-Neurosporene + Reduced acceptor + Oxygen <=> Lycopene + Acceptor + 2 H2O (R04800, EC 1.3.99.26, 1.3.99.31). Catalysed by phytoene desaturase: crtI.
* Isopentenyl diphosphate <=> Dimethylallyl diphosphate (R01123, EC 5.3.3.2). Catalysed by isopentenyl-diphosphate Delta-isomerase: idi (WBJ53_26750).
* Isochorismate <=> 2-Succinyl-5-enolpyruvyl-6-hydroxy-3-cyclohexene-1-carboxylate. Isochorismate + 2-Oxoglutarate <=> 2-Succinyl-5-enolpyruvyl-6-hydroxy-3-cyclohexene-1-carboxylate + CO2 (R08165, EC 2.2.1.9). Catalysed by 2-succinyl-5-enolpyruvyl-6-hydroxy-3-cyclohexene-1-carboxylate synthase: menD (WBJ53_15785).
* Pyruvate <=> (S)-2-Acetolactate. (S)-2-Acetolactate + CO2 <=> 2 Pyruvate (R00226, EC 2.2.1.6). Catalysed by acetolactate synthase I/III small subunit: ilvN (WBJ53_00780).
* (S)-2-Acetolactate <=> 3-Hydroxy-3-methyl-2-oxobutanoic acid (R05071, EC 1.1.1.86). Catalysed by ketol-acid reductoisomerase: ilvC (WBJ53_00775).
* 3-Hydroxy-3-methyl-2-oxobutanoic acid <=> (R)-2,3-Dihydroxy-3-methylbutanoate. (R)-2,3-Dihydroxy-3-methylbutanoate + NADP+ <=> 3-Hydroxy-3-methyl-2-oxobutanoic acid + NADPH + H+ (R04440, EC 1.1.1.86). Catalysed by ketol-acid reductoisomerase: ilvC.
* 2-Oxobutanoate <=> (S)-2-Aceto-2-hydroxybutanoate. Pyruvate + 2-Oxobutanoate <=> (S)-2-Aceto-2-hydroxybutanoate + CO2 (R08648, EC 2.2.1.6). Catalysed by acetolactate synthase I/III small subunit: ilvN.
* (S)-2-Aceto-2-hydroxybutanoate <=> (R)-3-Hydroxy-3-methyl-2-oxopentanoate (R05069, EC 1.1.1.86). Catalysed by ketol-acid reductoisomerase: ilvC.
* (R)-3-Hydroxy-3-methyl-2-oxopentanoate <=> (R)-2,3-Dihydroxy-3-methylpentanoate. (R)-2,3-Dihydroxy-3-methylpentanoate + NADP+ <=> (R)-3-Hydroxy-3-methyl-2-oxopentanoate + NADPH + H+ (R05068, EC 1.1.1.86). Catalysed by ketol-acid reductoisomerase: ilvC.
* Hydrogen peroxide <=> Oxygen. 2 Hydrogen peroxide <=> Oxygen + 2 H2O (R00009, EC 1.11.1.6). Catalysed by catalase: WBJ53_03470, WBJ53_32135.
* Glycine <=> L-Serine. 5,10-Methylenetetrahydrofolate + Glycine + H2O <=> Tetrahydrofolate + L-Serine (R00945, EC 2.1.2.1). Catalysed by glycine hydroxymethyltransferase: glyA (WBJ53_30155).
* Glycine <=> Ammonia. Glycine + Tetrahydrofolate + NAD+ <=> 5,10-Methylenetetrahydrofolate + Ammonia + CO2 + NADH + H+ (R01221, EC 1.4.1.27). Catalysed by dihydrolipoyl dehydrogenase: lpdA (WBJ53_02135), lpdA (WBJ53_10440); glycine cleavage system T protein (aminomethyltransferase): gcvT (WBJ53_29490); glycine cleavage system H protein: gcvH (WBJ53_27755).
* GTP <=> 2,5-Diamino-6-(5-phospho-D-ribosylamino)pyrimidin-4(3H)-one. GTP + 4 H2O <=> Formate + 2,5-Diamino-6-(5-phospho-D-ribosylamino)pyrimidin-4(3H)-one + 2 Orthophosphate (R00425, EC 3.5.4.25). Catalysed by GTP cyclohydrolase II: ribA (WBJ53_09350).
* 2,5-Diamino-6-(5-phospho-D-ribosylamino)pyrimidin-4(3H)-one <=> 5-Amino-6-(5'-phosphoribosylamino)uracil. 2,5-Diamino-6-(5-phospho-D-ribosylamino)pyrimidin-4(3H)-one + H2O <=> 5-Amino-6-(5'-phosphoribosylamino)uracil + Ammonia (R03459, EC 3.5.4.26). Catalysed by diaminohydroxyphosphoribosylaminopyrimidine deaminase / 5-amino-6-(5-phosphoribosylamino)uracil reductase: ribD (WBJ53_14095).
* 5-Amino-6-(5'-phosphoribosylamino)uracil <=> 5-Amino-6-(5'-phospho-D-ribitylamino)uracil. 5-Amino-6-(5'-phospho-D-ribitylamino)uracil + NADP+ <=> 5-Amino-6-(5'-phosphoribosylamino)uracil + NADPH + H+ (R03458, EC 1.1.1.193). Catalysed by diaminohydroxyphosphoribosylaminopyrimidine deaminase / 5-amino-6-(5-phosphoribosylamino)uracil reductase: ribD.
* 5-Amino-6-(1-D-ribitylamino)uracil + L-3,4-Dihydroxybutan-2-one 4-phosphate <=> 6,7-Dimethyl-8-(D-ribityl)lumazine. 5-Amino-6-(1-D-ribitylamino)uracil + L-3,4-Dihydroxybutan-2-one 4-phosphate <=> 6,7-Dimethyl-8-(D-ribityl)lumazine + 2 H2O + Orthophosphate (R04457, EC 2.5.1.78). Catalysed by 6,7-dimethyl-8-ribityllumazine synthase: ribH (WBJ53_00630).
* 2-Polyprenyl-6-hydroxyphenol <=> 2-Polyprenyl-6-methoxyphenol. 2-Polyprenyl-6-hydroxyphenol + S-Adenosyl-L-methionine <=> 2-Polyprenyl-6-methoxyphenol + S-Adenosyl-L-homocysteine (R08769, EC 2.1.1.222). Catalysed by 2-polyprenyl-6-hydroxyphenyl methylase / 3-demethylubiquinone-9 3-methyltransferase: ubiG (WBJ53_28320).
* 3-Demethylubiquinol <=> Ubiquinol. S-Adenosyl-L-methionine + 3-Demethylubiquinol <=> S-Adenosyl-L-homocysteine + Ubiquinol (R12657, EC 2.1.1.64). Catalysed by 2-polyprenyl-6-hydroxyphenyl methylase / 3-demethylubiquinone-9 3-methyltransferase: ubiG.
* 3,4-Dihydroxy-L-phenylalanine <=> 4,5-seco-Dopa. 3,4-Dihydroxy-L-phenylalanine + Oxygen <=> 4,5-seco-Dopa (R08836, EC 1.13.11.-). Catalysed by 4,5-DOPA dioxygenase extradiol: ygiD (WBJ53_11290), ygiD (WBJ53_32705).
* D-Mannose 6-phosphate <=> D-Mannose 1-phosphate (R01818, EC 5.4.2.8). Catalysed by phosphomannomutase: glmM (WBJ53_23965).
* 2-C-Methyl-D-erythritol 2,4-cyclodiphosphate <=> 1-Hydroxy-2-methyl-2-butenyl 4-diphosphate. 2-C-Methyl-D-erythritol 2,4-cyclodiphosphate + 2 Reduced ferredoxin <=> 1-Hydroxy-2-methyl-2-butenyl 4-diphosphate + H2O + 2 Oxidized ferredoxin (R08689, EC 1.17.7.1). Catalysed by (E)-4-hydroxy-3-methylbut-2-enyl-diphosphate synthase: ispG (WBJ53_22685).
* 2-C-Methyl-D-erythritol 2,4-cyclodiphosphate <=> 1-Hydroxy-2-methyl-2-butenyl 4-diphosphate. 1-Hydroxy-2-methyl-2-butenyl 4-diphosphate + H2O + Oxidized flavodoxin <=> 2-C-Methyl-D-erythritol 2,4-cyclodiphosphate + Reduced flavodoxin (R10859, EC 1.17.7.3). Catalysed by (E)-4-hydroxy-3-methylbut-2-enyl-diphosphate synthase: ispG.
* Uroporphyrinogen III <=> Precorrin 2. 2 S-Adenosyl-L-methionine + Uroporphyrinogen III <=> 2 S-Adenosyl-L-homocysteine + Precorrin 2 (R03194, EC 2.1.1.107). Catalysed by uroporphyrin-III C-methyltransferase: cobA (WBJ53_14605), cobA (WBJ53_17415).
* Anthraniloyl-CoA <=> 2-Methylquinolin-4-ol. Anthraniloyl-CoA + 2 Malonyl-CoA <=> 2-Methylquinolin-4-ol + 3 CO2 + 3 CoA (R12049, EC 2.3.1.-). Catalysed by acyl carrier protein: WBJ53_31460.
* Indoleglycerol phosphate <=> Indole. Indoleglycerol phosphate <=> Indole + D-Glyceraldehyde 3-phosphate (R02340, EC 4.2.1.20). Catalysed by tryptophan synthase alpha chain: trpA.
* L-Methionine <=> S-Adenosyl-L-methionine. Orthophosphate + Diphosphate + S-Adenosyl-L-methionine <=> ATP + L-Methionine + H2O (R00177, EC 2.5.1.6). Catalysed by S-adenosylmethionine synthetase: metK (WBJ53_05050).
* 3-Dehydroquinate <=> 3-Dehydroshikimate. 3-Dehydroquinate <=> 3-Dehydroshikimate + H2O (R03084, EC 4.2.1.10). Catalysed by 3-dehydroquinate dehydratase II: aroQ (WBJ53_19865).
* (S)-Malate <=> Oxaloacetate. (S)-Malate + NAD+ <=> Oxaloacetate + NADH + H+ (R00342, EC 1.1.1.37). Catalysed by malate dehydrogenase: mdh (WBJ53_27925).
* Maltodextrin <=> 1-alpha-D-[(1->4)-alpha-D-Glucosyl](n-1)-alpha-D-glucopyranoside (R01824, EC 5.4.99.15). Catalysed by (1->4)-alpha-D-glucan 1-alpha-D-glucosylmutase: treY (WBJ53_29535).
* L-Glutamine <=> Carbamoyl phosphate. 2 ATP + L-Glutamine + HCO3- + H2O <=> 2 ADP + Orthophosphate + L-Glutamate + Carbamoyl phosphate (R00575, EC 6.3.5.5). Catalysed by carbamoyl-phosphate synthase large subunit: WBJ53_16595, WBJ53_24340; carbamoyl-phosphate synthase small subunit: carA (WBJ53_30960).
* N-(L-Arginino)succinate <=> L-Arginine. N-(L-Arginino)succinate <=> Fumarate + L-Arginine (R01086, EC 4.3.2.1). Catalysed by argininosuccinate lyase: argH (WBJ53_23215).
* Chorismate <=> Prephenate (R01715, EC 5.4.99.5). Catalysed by chorismate mutase / prephenate dehydratase: pheA (WBJ53_08985).
* Prephenate <=> Phenylpyruvate. Prephenate <=> Phenylpyruvate + H2O + CO2 (R01373, EC 4.2.1.51). Catalysed by chorismate mutase / prephenate dehydratase: pheA.
* L-Arogenate <=> L-Phenylalanine. L-Arogenate <=> L-Phenylalanine + H2O + CO2 (R00691, EC 4.2.1.51). Catalysed by chorismate mutase / prephenate dehydratase: pheA.
* Acetyl-CoA <=> Malonyl-CoA. ATP + Acetyl-CoA + HCO3- <=> ADP + Orthophosphate + Malonyl-CoA (R00742, EC 6.4.1.2). Catalysed by acetyl-CoA carboxylase, biotin carboxylase subunit: accC (WBJ53_01715), accC (WBJ53_21375); acetyl-CoA carboxylase carboxyl transferase subunit beta: accD (WBJ53_28655); acetyl-CoA carboxylase biotin carboxyl carrier protein: accB (WBJ53_01720).
* Acetate <=> Acetyl-CoA. ATP + Acetate + CoA <=> AMP + Diphosphate + Acetyl-CoA (R00235, EC 6.2.1.1). Catalysed by acetyl-CoA synthetase: acs (WBJ53_21655).
* Acetaldehyde <=> Acetate. Acetaldehyde + NADP+ + H2O <=> Acetate + NADPH + H+ (R00711, EC 1.2.1.-). Catalysed by aldehyde dehydrogenase: WBJ53_03515.
* Pyruvate <=> Phosphoenolpyruvate. ATP + Pyruvate <=> ADP + Phosphoenolpyruvate (R00200, EC 2.7.1.40). Catalysed by pyruvate kinase: pyk (WBJ53_05635).
* Pyruvate <=> Acetyl-CoA. Pyruvate + CoA + NAD+ <=> Acetyl-CoA + CO2 + NADH + H+ (R00209, EC 1.2.1.104). Catalysed by pyruvate dehydrogenase E1 component subunit alpha: pdhA (WBJ53_32080); dihydrolipoyl dehydrogenase: lpdA; pyruvate dehydrogenase E2 component (dihydrolipoyllysine-residue acetyltransferase): WBJ53_21690.
* Sinapyl alcohol <=> Syringyl lignin (R03919, EC 1.11.1.21). Catalysed by catalase-peroxidase: katG (WBJ53_21940).
* Coniferyl alcohol <=> Guaiacyl lignin (R02596, EC 1.11.1.21). Catalysed by catalase-peroxidase: katG.
* 4-Coumaryl alcohol <=> p-Hydroxyphenyl lignin (R04007, EC 1.11.1.21). Catalysed by catalase-peroxidase: katG.
* 2-Oxoglutarate <=> Succinyl-CoA. 2-Oxoglutarate + CoA + NAD+ <=> Succinyl-CoA + CO2 + NADH + H+ (R08549, EC 1.2.1.105). Catalysed by dihydrolipoyl dehydrogenase: lpdA.
* L-Glutamate <=> 2-Oxoglutarate. 2 L-Glutamate + NADP+ <=> L-Glutamine + 2-Oxoglutarate + NADPH + H+ (R00114, EC 1.4.1.13). Catalysed by glutamate synthase (NADPH) large chain: gltB (WBJ53_20030).
* L-Glutamate <=> L-Glutamyl 5-phosphate. ATP + L-Glutamate <=> ADP + L-Glutamyl 5-phosphate (R00239, EC 2.7.2.11). Catalysed by glutamate 5-kinase: proB (WBJ53_08555).
* L-Glutamate <=> N-Acetyl-L-glutamate. Acetyl-CoA + L-Glutamate <=> CoA + N-Acetyl-L-glutamate (R00259, EC 2.3.1.1). Catalysed by amino-acid N-acetyltransferase: arsN2 (WBJ53_30855).
* N-Acetyl-L-glutamate <=> N-Acetyl-L-glutamate 5-phosphate. ATP + N-Acetyl-L-glutamate <=> ADP + N-Acetyl-L-glutamate 5-phosphate (R02649, EC 2.7.2.8). Catalysed by acetylglutamate kinase: argB (WBJ53_07780).
* L-Glutamate + L-Aspartate 4-semialdehyde <=> 2-Oxoglutarate + L-2,4-Diaminobutanoate (R06977, EC 2.6.1.76). Catalysed by diaminobutyrate-2-oxoglutarate transaminase: ectB (WBJ53_05445).
* Uroporphyrinogen I <=> Coproporphyrinogen I. Uroporphyrinogen I <=> Coproporphyrinogen I + 4 CO2 (R04972, EC 4.1.1.37). Catalysed by uroporphyrinogen decarboxylase: hemE.
* Coproporphyrinogen III <=> Coproporphyrin III. Coproporphyrinogen III + 3 Oxygen <=> Coproporphyrin III + 3 Hydrogen peroxide (R04178, EC 1.3.3.15). Catalysed by protoporphyrinogen/coproporphyrinogen III oxidase: hemG.
* Heme <=> Heme O. Heme + H2O + trans,trans-Farnesyl diphosphate <=> Heme O + Diphosphate (R07411, EC 2.5.1.141). Catalysed by heme o synthase: cyoE (WBJ53_01435).
* L-Serine <=> Pyruvate. L-Serine <=> Pyruvate + Ammonia (R00220, EC 4.3.1.19). Catalysed by threonine dehydratase: ilvA (WBJ53_00770).
* O-Phospho-L-serine <=> 3-Phosphonooxypyruvate. O-Phospho-L-serine + 2-Oxoglutarate <=> 3-Phosphonooxypyruvate + L-Glutamate (R04173, EC 2.6.1.52). Catalysed by phosphoserine aminotransferase: WBJ53_22565.
* D-Glycerate <=> 2-Phospho-D-glycerate. D-Glycerate + ATP <=> 2-Phospho-D-glycerate + ADP (R08572, EC 2.7.1.165). Catalysed by glycerate 2-kinase: WBJ53_07005.
* 2-Phospho-D-glycerate <=> 3-Phospho-D-glycerate (R01518, EC 5.4.2.12). Catalysed by 2,3-bisphosphoglycerate-independent phosphoglycerate mutase: gpmI (WBJ53_10315).
* Ammonia <=> L-Glutamine. L-Glutamine + H2O <=> L-Glutamate + Ammonia (R00256, EC 3.5.1.2, 6.3.5.5). Catalysed by carbamoyl-phosphate synthase large subunit: WBJ53_16595, WBJ53_24340; carbamoyl-phosphate synthase small subunit: carA; phosphoribosylformylglycinamidine synthase subunit PurQ / glutaminase: purQ (WBJ53_24980).
* L-Proline <=> (S)-1-Pyrroline-5-carboxylate. L-Proline + NAD+ <=> (S)-1-Pyrroline-5-carboxylate + NADH + H+ (R01248, EC 1.5.1.2). Catalysed by pyrroline-5-carboxylate reductase: proC (WBJ53_31345).
* L-Proline <=> (S)-1-Pyrroline-5-carboxylate. L-Proline + NADP+ <=> (S)-1-Pyrroline-5-carboxylate + NADPH + H+ (R01251, EC 1.5.1.2). Catalysed by pyrroline-5-carboxylate reductase: proC.
* ATP + Glycerol <=> ADP + sn-Glycerol 3-phosphate (R00847, EC 2.7.1.30). Catalysed by glycerol kinase: glpK (WBJ53_00950), glpK (WBJ53_18450).
* L-Ornithine <=> L-Glutamate 5-semialdehyde. L-Ornithine + 2-Oxoglutarate <=> L-Glutamate 5-semialdehyde + L-Glutamate (R00667, EC 2.6.1.13). Catalysed by ornithine--oxo-acid transaminase: rocD (WBJ53_28915).
* N-Acetyl-L-glutamate 5-semialdehyde <=> N-Acetyl-L-glutamate 5-phosphate. N-Acetyl-L-glutamate 5-semialdehyde + Orthophosphate + NADP+ <=> N-Acetyl-L-glutamate 5-phosphate + NADPH + H+ (R03443, EC 1.2.1.38). Catalysed by N-acetyl-gamma-glutamyl-phosphate reductase: argC (WBJ53_21215).
* D-Fructose 6-phosphate <=> D-Fructose 1,6-bisphosphate. ATP + D-Fructose 6-phosphate <=> ADP + D-Fructose 1,6-bisphosphate (R00756, EC 2.7.1.11). Catalysed by 6-phosphofructokinase 1: pfkA (WBJ53_24405).
* D-Fructose 1,6-bisphosphate <=> Glycerone phosphate + D-Glyceraldehyde 3-phosphate (R01068, EC 4.1.2.13). Catalysed by fructose-bisphosphate aldolase, class II: fbaA (WBJ53_07990).
* D-Glyceraldehyde 3-phosphate <=> Glycerone phosphate (R01015, EC 5.3.1.1). Catalysed by triosephosphate isomerase (TIM): tpiA (WBJ53_30530).
* D-Glyceraldehyde 3-phosphate <=> 3-Phospho-D-glyceroyl phosphate. D-Glyceraldehyde 3-phosphate + Orthophosphate + NAD+ <=> 3-Phospho-D-glyceroyl phosphate + NADH + H+ (R01061, EC 1.2.1.12). Catalysed by glyceraldehyde 3-phosphate dehydrogenase (phosphorylating): gap (WBJ53_15805), WBJ53_22040.
* D-Ribose 5-phosphate <=> 5-Phospho-alpha-D-ribose 1-diphosphate. ATP + D-Ribose 5-phosphate <=> AMP + 5-Phospho-alpha-D-ribose 1-diphosphate (R01049, EC 2.7.6.1). Catalysed by ribose-phosphate pyrophosphokinase: WBJ53_11235.
* D-Ribose 5-phosphate <=> D-Ribulose 5-phosphate (R01056, EC 5.3.1.6). Catalysed by ribose 5-phosphate isomerase B: rpiB (WBJ53_12925), rpiB (WBJ53_20340).
* D-Glyceraldehyde 3-phosphate + Sedoheptulose 7-phosphate <=> D-Erythrose 4-phosphate + D-Fructose 6-phosphate. Sedoheptulose 7-phosphate + D-Glyceraldehyde 3-phosphate <=> D-Erythrose 4-phosphate + D-Fructose 6-phosphate (R08575, EC 2.2.1.2). Catalysed by transaldolase: tal (WBJ53_10970), fsa (WBJ53_24815).
* D-Fructose 6-phosphate <=> D-Fructose 1,6-bisphosphate. D-Fructose 1,6-bisphosphate + H2O <=> D-Fructose 6-phosphate + Orthophosphate (R00762, EC 3.1.3.11). Catalysed by fructose-1,6-bisphosphatase I: fbp (WBJ53_24510), fbp (WBJ53_33235).
* 2-Oxoadipate <=> Glutaryl-CoA. 2-Oxoadipate + CoA + NAD+ <=> Glutaryl-CoA + CO2 + NADH + H+ (R01933, EC 1.2.1.-). Catalysed by dihydrolipoyl dehydrogenase: lpdA.
* Indole <=> L-Tryptophan. L-Serine + Indole <=> L-Tryptophan + H2O (R00674, EC 4.2.1.20). Catalysed by tryptophan synthase alpha chain: trpA.
* L-Arginine <=> L-Citrulline. L-Arginine + H2O <=> L-Citrulline + Ammonia (R00552, EC 3.5.3.6). Catalysed by arginine deiminase: WBJ53_06990.
* Agmatine <=> N-Carbamoylputrescine. Agmatine + H2O <=> N-Carbamoylputrescine + Ammonia (R01416, EC 3.5.3.12). Catalysed by agmatine deiminase: WBJ53_13200.
* (S)-Malate <=> Fumarate. (S)-Malate <=> Fumarate + H2O (R01082, EC 4.2.1.2). Catalysed by fumarate hydratase, class II: fumC (WBJ53_11275).
* D-Glucose 1-phosphate <=> alpha-D-Glucose 6-phosphate (R00959, EC 5.4.2.2). Catalysed by phosphoglucomutase: WBJ53_25675.
* alpha-D-Glucose 6-phosphate <=> beta-D-Glucose 6-phosphate (R02739, EC 5.3.1.9). Catalysed by glucose-6-phosphate isomerase: pgi (WBJ53_09500).
* beta-D-Glucose 6-phosphate <=> D-Glucono-1,5-lactone 6-phosphate. beta-D-Glucose 6-phosphate + NADP+ <=> D-Glucono-1,5-lactone 6-phosphate + NADPH + H+ (R02736, EC 1.1.1.363, 1.1.1.49). Catalysed by glucose-6-phosphate 1-dehydrogenase: zwf (WBJ53_20335).
* D-Glucono-1,5-lactone 6-phosphate <=> 6-Phospho-D-gluconate. D-Glucono-1,5-lactone 6-phosphate + H2O <=> 6-Phospho-D-gluconate (R02035, EC 3.1.1.31). Catalysed by 6-phosphogluconolactonase: pgl (WBJ53_20330).
* 6-Phospho-D-gluconate <=> D-Ribulose 5-phosphate. 6-Phospho-D-gluconate + NADP+ <=> D-Ribulose 5-phosphate + CO2 + NADPH + H+ (R01528, EC 1.1.1.44). Catalysed by 6-phosphogluconate dehydrogenase: gnd (WBJ53_23815), gnd (WBJ53_27725).
* 6-Phospho-D-gluconate <=> D-Ribulose 5-phosphate. 6-Phospho-D-gluconate + NAD+ <=> D-Ribulose 5-phosphate + CO2 + NADH + H+ (R10221, EC 1.1.1.343). Catalysed by 6-phosphogluconate dehydrogenase: gnd.
* beta-D-Glucose 6-phosphate <=> D-Glucono-1,5-lactone 6-phosphate. beta-D-Glucose 6-phosphate + NAD+ <=> D-Glucono-1,5-lactone 6-phosphate + NADH + H+ (R10907, EC 1.1.1.363). Catalysed by glucose-6-phosphate 1-dehydrogenase: zwf.
* alpha-D-Glucose 6-phosphate <=> beta-D-Fructose 6-phosphate (R02740, EC 5.3.1.9). Catalysed by glucose-6-phosphate isomerase: pgi.
* alpha-D-Glucose 6-phosphate <=> D-Fructose 6-phosphate (R13199, EC 5.3.1.9). Catalysed by glucose-6-phosphate isomerase: pgi.
* D-Glucose 1-phosphate <=> D-Glucose 6-phosphate (R08639, EC 5.4.2.2). Catalysed by phosphoglucomutase: WBJ53_25675.
* D-Glucose 6-phosphate <=> D-Glucose. ATP + D-Glucose <=> ADP + D-Glucose 6-phosphate (R00299, EC 2.7.1.2). Catalysed by glucokinase: WBJ53_09405.
* D-Glucono-1,5-lactone <=> D-Gluconic acid. D-Glucono-1,5-lactone + H2O <=> D-Gluconic acid (R01519, EC 3.1.1.17). Catalysed by gluconolactonase: WBJ53_00550.
* D-Glucose 6-phosphate <=> D-Fructose 6-phosphate (R00771, EC 5.3.1.9). Catalysed by glucose-6-phosphate isomerase: pgi.
* Starch <=> D-Glucose 1-phosphate. Starch + Orthophosphate <=> Amylose + D-Glucose 1-phosphate (R02111, EC 2.4.1.1). Catalysed by glycogen phosphorylase: glgP (WBJ53_03385); 4-alpha-glucanotransferase: malQ (WBJ53_02495).
* alpha,alpha-Trehalose <=> D-Glucose. alpha,alpha-Trehalose + H2O <=> 2 D-Glucose (R00010, EC 3.2.1.28). Catalysed by alpha,alpha-trehalase: treF (WBJ53_03215).
* Succinate <=> Succinyl-CoA. ATP + Succinate + CoA <=> ADP + Orthophosphate + Succinyl-CoA (R00405, EC 6.2.1.5). Catalysed by succinyl-CoA synthetase alpha subunit: sucD (WBJ53_26945); succinyl-CoA synthetase beta subunit: sucC (WBJ53_13300).
* L-Threonine <=> 2-Oxobutanoate. L-Threonine <=> 2-Oxobutanoate + Ammonia (R00996, EC 4.3.1.19). Catalysed by threonine dehydratase: ilvA.
* Penicillin <=> Penicilloic acid. Penicillin + H2O <=> Penicilloic acid (R06363, EC 3.5.2.6). Catalysed by beta-lactamase class A: bla (WBJ53_18855).
* IMP <=> 1-(5'-Phosphoribosyl)-5-formamido-4-imidazolecarboxamide. IMP + H2O <=> 1-(5'-Phosphoribosyl)-5-formamido-4-imidazolecarboxamide (R01127, EC 3.5.4.10). Catalysed by phosphoribosylaminoimidazolecarboxamide formyltransferase / IMP cyclohydrolase: purH (WBJ53_00485).
* Xanthosine 5'-phosphate <=> Xanthine. Xanthosine 5'-phosphate + Diphosphate <=> Xanthine + 5-Phospho-alpha-D-ribose 1-diphosphate (R02142, EC 2.4.2.8). Catalysed by hypoxanthine phosphoribosyltransferase: hpt (WBJ53_01290).
* Xanthosine 5'-phosphate <=> Xanthosine. Xanthosine 5'-phosphate + H2O <=> Xanthosine + Orthophosphate (R02719, EC 3.1.3.5). Catalysed by 5'/3'-nucleotidase: surE (WBJ53_16310).
* Sulfate <=> Adenylyl sulfate. ATP + Sulfate <=> Diphosphate + Adenylyl sulfate (R00529, EC 2.7.7.4). Catalysed by sulfate adenylyltransferase subunit 2: cysD (WBJ53_14620).
* beta-D-Glucose <=> beta-D-Glucose 6-phosphate. ATP + beta-D-Glucose <=> ADP + beta-D-Glucose 6-phosphate (R01600, EC 2.7.1.2). Catalysed by glucokinase: WBJ53_09405.
* alpha-D-Glucose <=> alpha-D-Glucose 6-phosphate. ATP + alpha-D-Glucose <=> ADP + alpha-D-Glucose 6-phosphate (R01786, EC 2.7.1.2). Catalysed by glucokinase: WBJ53_09405.
* (S)-3-Hydroxybutanoyl-CoA <=> Acetoacetyl-CoA. (S)-3-Hydroxybutanoyl-CoA + NAD+ <=> Acetoacetyl-CoA + NADH + H+ (R01975, EC 1.1.1.35). Catalysed by 3-hydroxyacyl-CoA dehydrogenase / enoyl-CoA hydratase / 3-hydroxybutyryl-CoA epimerase: WBJ53_02840.
* (S)-3-Hydroxybutanoyl-CoA <=> Crotonoyl-CoA. (S)-3-Hydroxybutanoyl-CoA <=> Crotonoyl-CoA + H2O (R03026, EC 4.2.1.17). Catalysed by 3-hydroxyacyl-CoA dehydrogenase / enoyl-CoA hydratase / 3-hydroxybutyryl-CoA epimerase: WBJ53_02840.
* 5'-Phosphoribosyl-N-formylglycinamide <=> 2-(Formamido)-N1-(5'-phosphoribosyl)acetamidine. ATP + 5'-Phosphoribosyl-N-formylglycinamide + L-Glutamine + H2O <=> ADP + Orthophosphate + 2-(Formamido)-N1-(5'-phosphoribosyl)acetamidine + L-Glutamate (R04463, EC 6.3.5.3). Catalysed by phosphoribosylformylglycinamidine synthase subunit PurS: purS (WBJ53_24720); phosphoribosylformylglycinamidine synthase subunit PurQ / glutaminase: purQ; phosphoribosylformylglycinamidine synthase subunit PurL: purL (WBJ53_09000).
* 1-(5-Phospho-D-ribosyl)-5-amino-4-imidazolecarboxylate <=> 1-(5'-Phosphoribosyl)-5-amino-4-(N-succinocarboxamide)-imidazole. ATP + 1-(5-Phospho-D-ribosyl)-5-amino-4-imidazolecarboxylate + L-Aspartate <=> ADP + Orthophosphate + 1-(5'-Phosphoribosyl)-5-amino-4-(N-succinocarboxamide)-imidazole (R04591, EC 6.3.2.6). Catalysed by phosphoribosylaminoimidazole-succinocarboxamide synthase: WBJ53_23860.
* 1-(5'-Phosphoribosyl)-5-amino-4-(N-succinocarboxamide)-imidazole <=> 1-(5'-Phosphoribosyl)-5-amino-4-imidazolecarboxamide. 1-(5'-Phosphoribosyl)-5-amino-4-(N-succinocarboxamide)-imidazole <=> Fumarate + 1-(5'-Phosphoribosyl)-5-amino-4-imidazolecarboxamide (R04559, EC 4.3.2.2). Catalysed by adenylosuccinate lyase: purB (WBJ53_31340).
* 1-(5'-Phosphoribosyl)-5-amino-4-imidazolecarboxamide <=> 1-(5'-Phosphoribosyl)-5-formamido-4-imidazolecarboxamide. 10-Formyltetrahydrofolate + 1-(5'-Phosphoribosyl)-5-amino-4-imidazolecarboxamide <=> Tetrahydrofolate + 1-(5'-Phosphoribosyl)-5-formamido-4-imidazolecarboxamide (R04560, EC 2.1.2.3). Catalysed by phosphoribosylaminoimidazolecarboxamide formyltransferase / IMP cyclohydrolase: purH.
* (2S,3S)-3-Hydroxy-2-methylbutanoyl-CoA <=> 2-Methylacetoacetyl-CoA. (2S,3S)-3-Hydroxy-2-methylbutanoyl-CoA + NAD+ <=> 2-Methylacetoacetyl-CoA + NADH + H+ (R04203, EC 1.1.1.35). Catalysed by 3-hydroxyacyl-CoA dehydrogenase / enoyl-CoA hydratase / 3-hydroxybutyryl-CoA epimerase: WBJ53_02840.
* (2S,3S)-3-Hydroxy-2-methylbutanoyl-CoA <=> 2-Methylbut-2-enoyl-CoA. (2S,3S)-3-Hydroxy-2-methylbutanoyl-CoA <=> 2-Methylbut-2-enoyl-CoA + H2O (R04204, EC 4.2.1.17). Catalysed by 3-hydroxyacyl-CoA dehydrogenase / enoyl-CoA hydratase / 3-hydroxybutyryl-CoA epimerase: WBJ53_02840.
* 2-Octaprenyl-3-methyl-5-hydroxy-6-methoxy-1,4-benzoquinone <=> Ubiquinone-8. 2-Octaprenyl-3-methyl-5-hydroxy-6-methoxy-1,4-benzoquinone + S-Adenosyl-L-methionine <=> Ubiquinone-8 + S-Adenosyl-L-homocysteine (R05614, EC 2.1.1.64). Catalysed by 2-polyprenyl-6-hydroxyphenyl methylase / 3-demethylubiquinone-9 3-methyltransferase: ubiG.
* Enzyme N6-(dihydrolipoyl)lysine + NAD+ <=> Enzyme N6-(lipoyl)lysine + NADH + H+ (R07618, EC 1.8.1.4). Catalysed by dihydrolipoyl dehydrogenase: lpdA.

## Other genes on the map
* plsX (WBJ53_01735): phosphate acyltransferase [K03621; EC 2.3.1.274]
* WBJ53_09415: carbon-nitrogen hydrolase [K12251; EC 3.5.1.53]

## Modules complete in this genome
* Lysine biosynthesis, DAP aminotransferase pathway, aspartate => lysine (M00527)
* Tryptophan biosynthesis, chorismate => tryptophan (M00023)
* Histidine biosynthesis, PRPP => histidine (M00026)
* C5 isoprenoid biosynthesis, non-mevalonate pathway (M00096)
* Leucine biosynthesis, 2-oxoisovalerate => 2-oxoisocaproate (M00432)
